Chlorocyclohexane and chlorobenzene degradation in an organism or community that the file does not name
Subsystem of 1496.5981.PATRIC.KEGGprot.bhi (csbl/cdifficile_diet_interactions), a genome-scale metabolic model of an organism or community that the file does not name. It holds 7 reactions and 3 genes.
The model file names no subsystems; reactions are grouped by the subsystem or pathway that their identifiers have in BiGG, VMH, KEGG or MetaCyc, so a group may be only a fragment of its pathway.
Identifiers like cdf:CD630_17350 are KEGG genes, often of other species, which seem to stand in for this genome's matching genes.

- H2O + Chloroacetic acid <=> Cl- + H+ + Glycolate in the cytosol. Chloroacetic acid halidohydrolase (EC 3.8.1.2, 3.8.1.3), encoded by cdf:CD630_17350.
- 3-Chloro-cis,cis-muconate + H+ <=> Protoanemonin + CO2 + Cl- in the cytosol. rxn03691 (EC 5.5.1.1), encoded by psuu:Psuf_018500.
- Protoanemonin + H2O <=> cis-Acetylacrylate + H+ in the cytosol. Protoanemonin lactonohydrolase (EC 3.1.1.45), encoded by pla:Plav_2252.
- trans-4-Carboxymethylenebut-2-en-4-olide + H2O <=> Maleylacetate + H+ in the cytosol. 4-carboxymethylenebut-2-en-4-olide lactonohydrolase (EC 3.1.1.45), encoded by pla:Plav_2252.
- 4-Carboxymethylenebut-2-en-4-olide + H2O <=> H+ + Maleylacetate in the cytosol. 4-Carboxymethylenebut-2-en-4-olide lactonohydrolase (EC 3.1.1.45), encoded by pla:Plav_2252.
- 2,5-Dichloro-carboxymethylenebut-2-en-4-olide + H2O => 2,5-Dichloro-4-oxohex-2-enedioate + H+ in the cytosol. 4-carboxymethylenebut-2-en-4-olide lactonohydrolase (EC 3.1.1.45), encoded by pla:Plav_2252.
- 2,3,5-Trichlorodienelactone + H2O => 2,3,5-Trichloromaleylacetate + H+ in the cytosol. 2,3,5-trichlorodienelactone lactonohydrolase (EC 3.1.1.45), encoded by pla:Plav_2252.